One subsystem of haeplu (asaldivar93/haematococcus_lacustris), a genome-scale metabolic model of an organism or community that the file does not name: 8 reactions and 5 genes.

1. 6-mercaptopurine phosphoribosyltransferase, EC 2.4.2.8
   6-Mercaptopurine + 5-Phospho-alpha-D-ribose 1-diphosphate => 6-Thioinosine-5'-monophosphate + Diphosphate  (cytoplasm)

2. 6-thioinosine 5'-monophosphate:NAD oxidoreductase, EC 1.1.1.205
   6-Thioinosine-5'-monophosphate + H2O + Nicotinamide adenine dinucleotide => 6-Thioxanthine 5'-monophosphate + H+ + Nicotinamide adenine dinucleotide - reduced  (cytoplasm)

3. 6-thioxanthine 5'-monophosphate:L-glutamine amido-ligase, EC 6.3.5.2
   6-Thioxanthine 5'-monophosphate + ATP + L-Glutamine + H2O => 6-Thioguanosine monophosphate + AMP + L-Glutamate + 2 H+ + Diphosphate  (cytoplasm)
   Genes: KAL6756899.1

4. thioguanine phosphoribosyltransferase, EC 2.4.2.8
   5-Phospho-alpha-D-ribose 1-diphosphate + Thioguanine => 6-Thioguanosine monophosphate + Diphosphate  (cytoplasm)

5. 5,6-dihydro-5-fluorouracil amidohydrolase, EC 3.5.2.2
   5,6-Dihydro-5-fluorouracil + H+ + H2O => alpha-Fluoro-beta-ureidopropionic acid  (cytoplasm)
   Genes: KAL6746709.1

6. 5-fluorouracil:NADP oxidoreductase, EC 1.3.1.2
   5-Fluorouracil + Nicotinamide adenine dinucleotide phosphate - reduced => 5,6-Dihydro-5-fluorouracil + Nicotinamide adenine dinucleotide phosphate  (cytoplasm)
   Genes: KAL6752289.1

7. cytochrome P-450 reductase, cytosol, EC 1.6.2.4
   Oxidized flavoprotein (cytochrome P-450) + H+ + Nicotinamide adenine dinucleotide phosphate - reduced <=> Reduced flavoprotein (cytochrome P-450) + Nicotinamide adenine dinucleotide phosphate  (cytoplasm)
   Genes: KAL6746710.1

8. tegafur monooxygenase
   Reduced flavoprotein (cytochrome P-450) + H+ + O2 + Tegafur => 5-Fluorouracil + Oxidized flavoprotein (cytochrome P-450) + H2O + Succinic aldehyde  (cytoplasm)
   Genes: KAL6764072.1

Subsystem: G_Drug metabolism - other enzymes